One subsystem of SRR9220133.asm1 (Gibbons-Lab/2021_microbiome_course_data), a genome-scale metabolic model of an organism or community that the file does not name: 8 reactions and 7 genes.
The model file names no subsystems; reactions are grouped by the subsystem or pathway that their identifiers have in BiGG, VMH, KEGG or MetaCyc, so a group may be only a fragment of its pathway.

reaction | equation | compartment | EC | gene rule | PMID
DCTP deaminase | CTP + H2O + H+ => Ammonium + UTP | cytosol | 3.5.4.13 | k141_115_7 | -
RNTR4_2 | Reduced FMN + UTP => DUTP + FMN C17H19N4O9P + H2O | cytosol | - | k141_78_102 | -
Dihydropyrimidinase | 5,6-dihydrouracil + H2O => N-Carbamoyl-beta-alanine + H+ | cytosol | 3.5.2.2 | k141_70_37 | -
Pyrimidine-nucleoside phosphorylase (cytosine) | Cytosine + Alpha-D-Ribose 1-phosphate <=> Cytidine + Phosphate | cytosol | 2.4.2.2 | k141_46_160 | -
ITP:cytidine 5'-phosphotransferase | Cytidine + ITP => CMP + H+ + IDP | cytosol | 2.7.1.48 | k141_115_8 | -
Pyruvate kinase(5) | H+ + IDP + Phosphoenolpyruvate => ITP + Pyruvate | cytosol | 2.7.1.40 | k141_154_43 or k141_68_40 | -
Uridine kinase (ITP:Uridine) | ITP + Uridine => H+ + IDP + UMP | cytosol | 2.7.1.48 | k141_115_8 | -
RNTR3_2 | CTP + Reduced FMN => DCTP + FMN C17H19N4O9P + H2O | cytosol | - | k141_78_102 | -

Genes: k141_115_7, k141_70_37, k141_115_8, k141_154_43, k141_68_40, k141_46_160, k141_78_102

Subsystem: Pyrimidine metabolism